One subsystem of BiGGr 562_28729, a genome-scale metabolic model of Escherichia coli (genome 562.28729): 39 reactions and 21 genes.
The model file names no subsystems; reactions are grouped by the subsystem or pathway that their identifiers have in BiGG, VMH, KEGG or MetaCyc, so a group may be only a fragment of its pathway.

reaction | equation | compartment | EC | gene rule | PMID
Guanine transport via diffusion (extracellular to periplasm) | guanine [extracellular space] ⇌ guanine [periplasm] | several | - | BAIKNLFN_01899 | -
inosine transport via diffusion (extracellular to periplasm) | inosine [extracellular space] ⇌ inosine [periplasm] | several | - | BAIKNLFN_01899 | -
maltoseMaltotriose transport via diffusion (extracellular to periplasm) irreversible | maltose [extracellular space] → maltose [periplasm] | several | - | BAIKNLFN_00929 | -
deoxyuridine transport via diffusion (extracellular to periplasm) | 2'-deoxyuridine [extracellular space] ⇌ 2'-deoxyuridine [periplasm] | several | - | BAIKNLFN_01899 | -
aerobactin secretion (to extracellular) | aerobactinate(3-) [periplasm] + hydron [periplasm] → aerobactinate(3-) [extracellular space] + hydron [cytosol] | several | - | - | -
uridine transport via diffusion (extracellular to periplasm) | uridine [extracellular space] ⇌ uridine [periplasm] | several | - | BAIKNLFN_01899 | -
protoheme transport irreversible out via diffusion (periplasm to extracellular) | ferroheme b(2-) [periplasm] → ferroheme b(2-) [extracellular space] | several | - | - | -
Fatty acid (dodecanoate) transport via facilitated irreversible diffusion (extracellular to periplasm) | dodecanoate [extracellular space] → dodecanoate [periplasm] | several | - | BAIKNLFN_04664 | -
Tetradecanoate transport via facilitated irreversible diffusion (extracellular to periplasm) | tetradecanoate [extracellular space] → tetradecanoate [periplasm] | several | - | BAIKNLFN_04664 | -
Hexadecanoate transport via facilitated irreversible diffusion (extracellular to periplasm) | hexadecanoate [extracellular space] → hexadecanoate [periplasm] | several | - | BAIKNLFN_04664 | -
Octadecanoate transport via facilitated irreversible diffusion (extracellular to periplasm) | octadecanoate [extracellular space] → octadecanoate [periplasm] | several | - | BAIKNLFN_04664 | -
Octadecenoate (n-C18:1) transport via facilitated irreversible diffusion (extracellular to periplasm) | oleate [extracellular space] → oleate [periplasm] | several | - | BAIKNLFN_04664 | -
adenosine transport via diffusion (extracellular to periplasm) | adenosine [extracellular space] ⇌ adenosine [periplasm] | several | - | BAIKNLFN_01899 | -
deoxyadenosine transport via diffusion (extracellular to periplasm) | 2'-deoxyadenosine [extracellular space] ⇌ 2'-deoxyadenosine [periplasm] | several | - | BAIKNLFN_01899 | -
deoxycytidine transport via diffusion (extracellular to periplasm) | 2'-deoxycytidine [extracellular space] ⇌ 2'-deoxycytidine [periplasm] | several | - | BAIKNLFN_01899 | -
N-acetylneuraminate transport via diffusion (extracellular to periplasm) | N-acetyl-beta-neuraminate [extracellular space] ⇌ N-acetyl-beta-neuraminate [periplasm] | several | - | BAIKNLFN_01357 or BAIKNLFN_02533 or BAIKNLFN_04479 | -
copper transport out via proton antiport | copper(1+) [cytosol] + hydron [extracellular space] → copper(1+) [extracellular space] + hydron [cytosol] | several | - | BAIKNLFN_02102 and BAIKNLFN_02104 and BAIKNLFN_02103 and BAIKNLFN_02105 | -
Tetradecenoate transport via facilitated irreversible diffusion (extracellular to periplasm) | myristoleate [extracellular space] → myristoleate [periplasm] | several | - | BAIKNLFN_04664 | -
Hexadecenoate transport via facilitated irreversible diffusion (extracellular to periplasm) | palmitoleate [extracellular space] → palmitoleate [periplasm] | several | - | BAIKNLFN_04664 | -
myo-inositol phosphate transport via diffusion (extracellular to periplasm) | myo-inositol hexakisphosphate(12-) [extracellular space] → myo-inositol hexakisphosphate(12-) [periplasm] | several | - | - | -
Chloramphenicol transport via TolC system | chloramphenicol [periplasm] + hydron [periplasm] → chloramphenicol [extracellular space] + hydron [cytosol] | several | - | (BAIKNLFN_01953 and BAIKNLFN_05447 and BAIKNLFN_04793) or (BAIKNLFN_01953 and BAIKNLFN_05447 and BAIKNLFN_01952) | -
Minocycline transport via TolC system | hydron [periplasm] + minocycline zwitterion [periplasm] → hydron [cytosol] + minocycline zwitterion [extracellular space] | several | - | (BAIKNLFN_01953 and BAIKNLFN_05447 and BAIKNLFN_04793) or (BAIKNLFN_01953 and BAIKNLFN_05447 and BAIKNLFN_01952) | -
Doxorubicin transport via TolC system | doxorubicin [periplasm] + hydron [periplasm] → doxorubicin [extracellular space] + hydron [cytosol] | several | - | (BAIKNLFN_01953 and BAIKNLFN_05447 and BAIKNLFN_01952) or (BAIKNLFN_01953 and BAIKNLFN_05447 and BAIKNLFN_04793) | -
Tetracycline transport via TolC system | hydron [periplasm] + tetracycline zwitterion [periplasm] → hydron [cytosol] + tetracycline zwitterion [extracellular space] | several | - | (BAIKNLFN_01953 and BAIKNLFN_05447 and BAIKNLFN_04793) or (BAIKNLFN_01953 and BAIKNLFN_05447 and BAIKNLFN_01952) | -
Methane Transport(extracellular via diffusion) | methane [extracellular space] ⇌ methane [periplasm] | several | - | - | -
2,3-dihydroxypropane 1-sulfonate transport via diffusion | 3-sulfopropanediol(1-) [extracellular space] ⇌ 3-sulfopropanediol(1-) [periplasm] | several | - | BAIKNLFN_00698 | -
2-Deoxy-D-glucose transport via diffusion (extracellular) | 2-deoxy-D-glucopyranose [extracellular space] ⇌ 2-deoxy-D-glucopyranose [periplasm] | several | - | BAIKNLFN_03539 or BAIKNLFN_01757 or BAIKNLFN_04479 or BAIKNLFN_02533 | -
sulphoquinovose transport via diffusion | 6-sulfo-alpha-D-quinovose(1-) [extracellular space] ⇌ 6-sulfo-alpha-D-quinovose(1-) [periplasm] | several | - | BAIKNLFN_00698 | -
Cob(1)alamin transport via ton system (extermal) | cob(I)alamin(1-) [extracellular space] + hydron [periplasm] → cob(I)alamin(1-) [periplasm] + hydron [cytosol] | several | - | BAIKNLFN_03127 and BAIKNLFN_05421 and BAIKNLFN_05422 and BAIKNLFN_00846 | -
Cobinamide transport via ton system (extermal) | cobinamide [extracellular space] + hydron [periplasm] → cobinamide [periplasm] + hydron [cytosol] | several | - | BAIKNLFN_03127 and BAIKNLFN_05421 and BAIKNLFN_05422 and BAIKNLFN_00846 | -
Ai2 transport, outer membrane | (2R,4S)-2-methyltetrahydrofuran-2,3,3,4-tetrol [extracellular space] ⇌ (2R,4S)-2-methyltetrahydrofuran-2,3,3,4-tetrol [periplasm] | several | - | BAIKNLFN_04479 or BAIKNLFN_02533 or BAIKNLFN_01757 or BAIKNLFN_03539 | -
cesium transport via diffusion | caesium(1+) [extracellular space] ⇌ caesium(1+) [periplasm] | several | - | BAIKNLFN_02533 or BAIKNLFN_04479 or BAIKNLFN_01757 or BAIKNLFN_03539 | -
Adenosylcobalimin transport via ton system (extermal) | cobamamide [extracellular space] + hydron [periplasm] → cobamamide [periplasm] + hydron [cytosol] | several | - | BAIKNLFN_03127 and BAIKNLFN_05421 and BAIKNLFN_05422 and BAIKNLFN_00846 | -
methylphosphonic acid transport via diffusion (extracellular to periplasm) | methylphosphonate(1-) [extracellular space] ⇌ methylphosphonate(1-) [periplasm] | several | - | BAIKNLFN_02533 or BAIKNLFN_01757 or BAIKNLFN_04479 or BAIKNLFN_03539 | -
p-aminobenzoyl glutamate transport via diffusion (extracellular to periplasm) | N-(4-aminobenzoyl)-L-glutamate [extracellular space] ⇌ N-(4-aminobenzoyl)-L-glutamate [periplasm] | several | - | BAIKNLFN_01757 or BAIKNLFN_03539 or BAIKNLFN_04479 or BAIKNLFN_02533 | -
Novobiocin transport via TolC system | hydron [periplasm] + novobiocin [periplasm] → hydron [cytosol] + novobiocin [extracellular space] | several | - | (BAIKNLFN_01953 and BAIKNLFN_05447 and BAIKNLFN_04793) or (BAIKNLFN_01953 and BAIKNLFN_05447 and BAIKNLFN_01952) | -
Novobiocin transport via diffusion (extracellular to periplasm) | novobiocin [extracellular space] ⇌ novobiocin [periplasm] | several | - | none (spontaneous) | -
Rifampin transport via TolC system | hydron [periplasm] + rifampicin [periplasm] → hydron [cytosol] + rifampicin [extracellular space] | several | - | (BAIKNLFN_01953 and BAIKNLFN_05447 and BAIKNLFN_01952) or (BAIKNLFN_01953 and BAIKNLFN_05447 and BAIKNLFN_04793) | -
Rifampin transport via diffusion (extracellular to periplasm) | rifampicin [extracellular space] ⇌ rifampicin [periplasm] | several | - | none (spontaneous) | -

Genes: BAIKNLFN_01899, BAIKNLFN_00929, BAIKNLFN_04664, BAIKNLFN_01357, BAIKNLFN_02533, BAIKNLFN_04479, BAIKNLFN_02102, BAIKNLFN_02104, BAIKNLFN_02103, BAIKNLFN_02105, BAIKNLFN_01953, BAIKNLFN_05447, BAIKNLFN_04793, BAIKNLFN_01952, BAIKNLFN_00698, BAIKNLFN_03539, BAIKNLFN_01757, BAIKNLFN_03127, BAIKNLFN_05421, BAIKNLFN_05422, BAIKNLFN_00846

Subsystem: Transport, Outer Membrane